Cardiolipin Biosynthesis CL(15:0/a-15:0/a-15:0/i-19:0) (SMP0222466)

Organism: Homo sapiens
Category: Metabolite Pathway / Metabolic

Summary:
Cardiolipin (CL) is an important component of the inner mitochondrial membrane where it constitutes about 20% of the total lipid composition. It is essential for the optimal function of numerous enzymes that are involved in mitochondrial energy metabolism (Wikipedia). Cardiolipin biosynthesis occurs mainly in the mitochondria, but there also exists an alternative synthesis route for CDP-diacylglycerol that takes place in the endoplasmic reticulum. This second route may supplement this pathway. All membrane-localized enzymes are coloured dark green in the image. First, dihydroxyacetone phosphate (or glycerone phosphate) from glycolysis is used by the cytosolic enzyme glycerol-3-phosphate dehydrogenase [NAD(+)] to synthesize sn-glycerol 3-phosphate. Second, the mitochondrial outer membrane enzyme glycerol-3-phosphate acyltransferase esterifies an acyl-group to the sn-1 position of sn-glycerol 3-phosphate to form 1-acyl-sn-glycerol 3-phosphate (lysophosphatidic acid or LPA). Third, the enzyme 1-acyl-sn-glycerol-3-phosphate acyltransferase converts LPA into phosphatidic acid (PA or 1,2-diacyl-sn-glycerol 3-phosphate) by esterifying an acyl-group to the sn-2 position of the glycerol backbone. PA is then transferred to the inner mitochondrial membrane to continue cardiolipin synthesis. Fourth, magnesium-dependent phosphatidate cytidylyltransferase catalyzes the conversion of PA into CDP-diacylglycerol. Fifth, CDP-diacylglycerol--glycerol-3-phosphate 3-phosphatidyltransferase synthesizes phosphatidylglycerophosphate (PGP). Sixth, phosphatidylglycerophosphatase and protein-tyrosine phosphatase dephosphorylates PGP to form phosphatidylglycerol (PG). Last, cardiolipin synthase catalyzes the synthesis of cardiolipin by transferring a phosphatidyl group from a second CDP-diacylglycerol to PG. It requires a divalent metal cation cofactor.

Reactions among these elements:
1. Dihydroxyacetone phosphate + NADH => Glycerol 3-phosphate + NAD; catalysed by Glycerol-3-phosphate dehydrogenase [NAD(+)], cytoplasmic (GPD1)
2. CDP-DG(15:0/15:0) + Glycerol 3-phosphate => PGP(15:0/15:0) + Cytidine monophosphate; catalysed by CDP-diacylglycerol--glycerol-3-phosphate 3-phosphatidyltransferase, mitochondrial

Proteins:
Glycerol-3-phosphate dehydrogenase [NAD(+)], cytoplasmic (GPD1, P21695); 1-Acyl-sn-glycerol-3-phosphate acyltransferase epsilon (AGPAT5, Q9NUQ2); Phosphatidate cytidylyltransferase 2 (CDS2, O95674); CDP-diacylglycerol--glycerol-3-phosphate 3-phosphatidyltransferase, mitochondrial (PGS1, Q32NB8); Phosphatidylglycerophosphatase and protein-tyrosine phosphatase 1 (PTPMT1, Q8WUK0); Cardiolipin synthase (CRLS1, Q9UJA2); Glycerol-3-phosphate acyltransferase

Genes in the diagram:
GPAM

Metabolites:
CDP-DG(15:0/15:0); Coenzyme A; Cytidine monophosphate; Cytidine triphosphate; Dihydroxyacetone phosphate; Glycerol 3-phosphate; Hydrogen Ion; LysoPA(15:0/0:0); NAD; NADH; Oleoyl-CoA; PA(15:0/15:0); PG(16:0/16:0); PGP(15:0/15:0); Phosphate; Pyrophosphate; Tetradecanoyl-CoA ; Water

References:
PMID 16678169, PMID 21173190, PMID 22409430, PMID 16460752, PMID 24549054, PMID 7772607, PMID 14702039, PMID 17974005